AAA027J17_SEED_model (joshamilton/Hamilton_acI_2017): Amino sugar and nucleotide sugar metabolism
Organism: an organism or community that the file does not name
6 reactions and 6 genes.
The model file names no subsystems; reactions are grouped by the subsystem or pathway that their identifiers have in BiGG, VMH, KEGG or MetaCyc, so a group may be only a fragment of its pathway.

reaction | equation | compartment | EC | gene rule | PMID
Acetyl-CoA:D-glucosamine-1-phosphate N-acetyltransferase | D-Glucosamine1-phosphate + Acetyl-CoA => H+ + N-Acetyl-D-glucosamine1-phosphate + CoA | cytosol_0 | 2.3.1.4 | AAA027J17_CDS_1420 and AAA027J17_CDS_1420 | -
UTP:N-acetyl-alpha-D-glucosamine-1-phosphate uridylyltransferase | N-Acetyl-D-glucosamine1-phosphate + UTP <=> PPi + UDP-N-acetylglucosamine | cytosol_0 | 2.7.7.23 | AAA027J17_CDS_1420 and AAA027J17_CDS_1420 | -
Phosphoenolpyruvate:UDP-N-acetyl-D-glucosamine | Phosphoenolpyruvate + UDP-N-acetylglucosamine <=> UDP-N-acetylglucosamine enolpyruvate + H+ + Phosphate | cytosol_0 | 2.5.1.7 | AAA027J17_CDS_1528 | -
UDP-N-acetylmuramate:NADP+ oxidoreductase | UDP-MurNAc + NADP <=> UDP-N-acetylglucosamine enolpyruvate + H+ + NADPH | cytosol_0 | 1.1.1.158 | AAA027J17_CDS_1733 | -
D-Glucosamine 1-phosphate 1,6-phosphomutase | D-Glucosamine1-phosphate <=> D-Glucosamine phosphate | cytosol_0 | 5.4.2.2 | AAA027J17_CDS_1633 or AAA027J17_CDS_1636 | -
N-Acetyl-D-glucosamine-6-phosphate amidohydrolase | H2O + N-Acetyl-D-glucosamine 6-phosphate <=> Acetate + D-Glucosamine phosphate | cytosol_0 | 3.5.1.25 | AAA027J17_CDS_1316 | -

Genes: AAA027J17_CDS_1420, AAA027J17_CDS_1528, AAA027J17_CDS_1633, AAA027J17_CDS_1636, AAA027J17_CDS_1316, AAA027J17_CDS_1733